Leaf220 (apachecolab/GEM-Generation-Pipeline): Glycine, serine, alanine, and threonine metabolism
Organism: an organism or community that the file does not name
11 reactions and 16 genes.

- L-Allo-threonine + NADP+ ⇌ L-2-Amino-3-oxobutanoate + H+ + NADPH in the cytosol. L-allo-threonine dehydrogenase (EC 1.1.1.381), encoded by WP_055837440.1.
- Dihydrolipoamide + NAD+ → H+ + Lipoamide + NADH in the cytosol. Pyruvate dehydrogenase (dihydrolipoamide dehydrogenase) reversible (EC 1.8.1.4), encoded by WP_055838774.1.
- 3-Phospho-D-glycerate + NAD+ → 3-Phosphohydroxypyruvate + H+ + NADH in the cytosol. Phosphoglycerate dehydrogenase (EC 1.1.1.95), encoded by WP_055833330.1 or WP_055837154.1 or WP_055840104.1.
- 3-Phosphohydroxypyruvate + L-Glutamate → 2-Oxoglutarate + O-Phospho-L-serine in the cytosol. Phosphoserine transaminase (EC 2.6.1.52), encoded by WP_055833814.1.
- H_2O + O-Phospho-L-serine → Phosphate + L-Serine in the cytosol. Phosphoserine phosphatase (L-serine) (EC 3.1.3.3), encoded by WP_055833796.1 or (WP_055833796.1 and WP_055841700.1 and WP_055842352.1).
- L-Serine + 5,6,7,8-Tetrahydrofolate ⇌ Glycine + H_2O + 5,10-Methylenetetrahydrofolate in the cytosol. Glycine hydroxymethyltransferase, reversible (EC 2.1.2.1), encoded by WP_055840664.1 or WP_055842067.1.
- Glycine + H_2O + O_2 → Glyoxylate + Hydrogen peroxide + Ammonium in the cytosol. Glycine oxidase (EC 1.4.3.19, 1.4.3.3), encoded by WP_055835339.1.
- H_2O + 5,10-Methenyltetrahydrofolate → 5-Formyltetrahydrofolate + H+ in the cytosol. Tetrahydrofolate aminomethyltransferase (EC 2.1.2.10), encoded by WP_055842067.1.
- H_2O + O-Phospho-L-homoserine → Phosphate + L-Threonine in the cytosol. Threonine synthase (EC 4.2.3.1), encoded by WP_055843366.1.
- L-Threonine → 2-Oxobutanoate + Ammonium in the cytosol. L-threonine deaminase (EC 4.3.1.19), encoded by WP_055841815.1 or WP_055842011.1.
- L-Threonine → 2-Oxobutanoate + H+ + Ammonia in the cytosol. L-threonine deaminase, encoded by WP_055840512.1.

Genes: WP_055837440.1, WP_055840664.1, WP_055842067.1, WP_055835339.1, WP_055838774.1, WP_055833330.1, WP_055837154.1, WP_055840104.1, WP_055833814.1, WP_055833796.1, WP_055841700.1, WP_055842352.1, WP_055841815.1, WP_055842011.1, WP_055840512.1, WP_055843366.1